Phaseolus_vulgaris_SEED_model (dengxiao01/model_contorl), a genome-scale metabolic model of Phaseolus vulgaris: subsystems with one or two reactions
The model file names no subsystems; reactions are grouped by the subsystem or pathway that their identifiers have in BiGG, VMH, KEGG or MetaCyc, so a group may be only a fragment of its pathway.

1. pyruvate carboxy lyase acetaldehyde forming, EC 4.1.1.1
   Pyruvate + H+ -> CO2 + Acetaldehyde  (cytosol_0)
   Genes: Phvul.006G177600.1 or Phvul.010G078000.1 or Phvul.008G095400.1
Subsystem: pyruvate fermentation to ethanol II

1. Acetyl-CoA:acetyl-CoA C-acetyltransferase, EC 2.3.1.9
   2 Acetyl-CoA <-> CoA + Acetoacetyl-CoA  (cytosol_0)
   Genes: Phvul.003G011600.1 or Phvul.008G288400.1 or Phvul.007G236600.1 or Phvul.003G087600.1
2. Acetyl-CoA:acetyl-CoA C-acetyltransferase, EC 2.3.1.9
   2 Acetyl-CoA <-> CoA + Acetoacetyl-CoA  (peroxisome_0)
   Genes: Phvul.003G011600.1 or Phvul.008G288400.1 or Phvul.007G236600.1 or Phvul.003G087600.1
Subsystem: Fatty Acid Degradation

1. GTP 7,8-8,9-dihydrolase, EC 3.5.4.16
   H2O + GTP -> Formate + H+ + 7,8-Dihydroneopterin 3'-triphosphate  (cytosol_0)
   Genes: Phvul.008G132600.1
Subsystem: superpathway of chorismate metabolism

1. S-Adenosyl-L-methionine:L-methionine S-methyltransferase, EC 2.1.1.12
   S-Adenosyl-L-methionine + L-Methionine <-> S-Adenosyl-homocysteine + S-Methyl-L-methionine  (cytosol_0)
   Genes: Phvul.006G221800.1
Subsystem: S-methyl-L-methionine cycle

1. sn-Glycerol-3-phosphate:NAD+ 2-oxidoreductase, EC 1.1.1.8, 1.1.1.94
   NAD + Glycerol-3-phosphate <-> NADH + H+ + Glycerone-phosphate  (cytosol_0)
   Genes: Phvul.008G185600.1 or Phvul.007G250600.1 or Phvul.005G034100.1 or Phvul.001G129300.1 or Phvul.004G059500.1 or Phvul.008G160800.1
2. sn-Glycerol-3-phosphate:NAD+ 2-oxidoreductase, EC 1.1.1.8, 1.1.1.94
   NAD + Glycerol-3-phosphate <-> NADH + H+ + Glycerone-phosphate  (stroma_0)
   Genes: Phvul.008G185600.1 or Phvul.007G250600.1 or Phvul.005G034100.1 or Phvul.001G129300.1 or Phvul.004G059500.1 or Phvul.008G160800.1
Subsystem: Glycerophospholipid metabolism

1. Palmitoyl-CoA hydrolase, EC 3.1.2.2, 3.1.2.22
   H2O + Palmitoyl-CoA -> CoA + H+ + Palmitate  (peroxisome_0)
   Genes: Phvul.010G098200.1 or Phvul.008G065700.1
Subsystem: Fatty acid elongation

1. UDP D glucuronate carboxy lyase UDP D apiose forming, EC 4.1.1.-
   H+ + UDPglucuronate -> CO2 + UDP-apiose  (cytosol_0)
   Genes: Phvul.011G092900.1 or Phvul.011G088900.1 or Phvul.005G128500.1
2. UTP:1-Phospho-alpha-D-galacturonate uridylyltransferase, EC 2.7.7.-
   PPi + UDPgalacturonate <-> UTP + D-Galacturonate 1-phosphate  (cytosol_0)
   Genes: Phvul.002G190700.1 or Phvul.009G130500.1
Subsystem: Amino sugar and nucleotide sugar metabolism

1. UDPglucose:nicotinate N-glucosyltransferase, EC 2.4.1.196
   UDP-glucose + H+ + Niacin <-> UDP + N-Glucosylnicotinate  (cytosol_0)
   Genes: unknown gene
Subsystem: N-glucosylnicotinate metabolism

1. acetyl CoA acetoacetyl CoA C acetyltransferase thioester hydrolysing carboxymethyl forming, EC 2.3.3.10, 4.1.3.5
   H2O + Acetyl-CoA + Acetoacetyl-CoA -> CoA + H+ + HMG-CoA  (cytosol_0)
   Genes: Phvul.002G153600.1 or Phvul.003G213200.1 or Phvul.004G123000.1
Subsystem: Synthesis and degradation of ketone bodies

1. 3 4 Dihydroxy L phenylalanine oxygen 4 5 oxidoreductase recyclizing, EC 1.13.11.-, 1.13.11.29
   O2 + L-Dopa -> H+ + 4-(L-Alanin-3-yl)-2-hydroxy-cis,cis-muconate 6-semialdehyde  (cytosol_0)
   Genes: Phvul.003G113200.1 or Phvul.004G132200.1 or Phvul.004G132500.1
Subsystem: Tyrosine metabolism

1. L Aspartate 4 semialdehyde hydro lyase adding pyruvate and cyclizing d0, EC 4.2.1.52
   Pyruvate + L-Aspartate4-semialdehyde -> 2 H2O + H+ + Dihydrodipicolinate  (stroma_0)
   Genes: Phvul.008G075400.1 or Phvul.010G085500.1
Subsystem: L-lysine biosynthesis I

1. Pantoate beta alanine ligase AMP forming, EC 6.3.2.1
   ATP + beta-Alanine + Pantoate -> PPi + AMP + 2 H+ + PAN  (cytosol_0)
   Genes: Phvul.007G209400.1
Subsystem: beta-Alanine metabolism

1. F1 ATPase j0, EC 3.6.3.14, 7.1.2.2
   ADP [mitochondria_0] + Phosphate [mitochondria_0] + 4 H+ [mitochondria_IMMem_0] -> H2O [mitochondria_0] + ATP [mitochondria_0] + 3 H+ [mitochondria_0]
   Genes: Phvul.007G034800.1 or Phvul.010G042900.1 or Phvul.008G255900.1 or Phvul.009G191400.1
Subsystem: ATP biosynthesis

1. S dihydroorotate quinone oxidoreductase m0, EC 1.3.3.1, 1.3.5.2
   S-Dihydroorotate + Ubiquinone-8 -> Orotate + Ubiquinol-8  (mitochondria_0)
   Genes: Phvul.007G014700.1
Subsystem: superpathway of histidine, purine, and pyrimidine biosynthesis

1. lauroyl CoA hydrolase x0, EC 3.1.2.2
   H2O + Lauroyl-CoA -> CoA + H+ + ddca  (peroxisome_0)
   Genes: Phvul.010G098200.1 or Phvul.008G065700.1
Subsystem: sporopollenin precursors biosynthesis

1. Stearoyl CoA hydrolase x0, EC 3.1.2.2
   H2O + strcoa -> CoA + H+ + ocdca  (peroxisome_0)
   Genes: Phvul.010G098200.1 or Phvul.008G065700.1
Subsystem: Biosynthesis of unsaturated fatty acids

1. sn glycerol 3 phosphate ubiquinone 8 oxidoreductase m0, EC 1.1.5.3, 1.1.99.5
   Glycerol-3-phosphate + Ubiquinone-8 -> Glycerone-phosphate + Ubiquinol-8  (mitochondria_0)
   Genes: Phvul.007G099000.1 or Phvul.007G245200.1
Subsystem: glycerol-3-phosphate to cytochrome bo oxidase electron transfer

1. S methylmethionine homocysteine transmethylase, EC 2.1.1.10
   Homocysteine + S-Methyl-L-methionine -> 2 L-Methionine + H+  (cytosol_0)
   Genes: Phvul.001G153900.1 or Phvul.007G060300.1 or Phvul.003G036100.1
Subsystem: L-methionine salvage from L-homocysteine

1. fumarate reductase complex ie FRD involved in anaerobic respiration repressed in aerobic respiration m0, EC 1.3.5.1, 1.3.99.1
   Succinate + Ubiquinone-8 -> Fumarate + Ubiquinol-8  (mitochondria_0)
   Genes: (Phvul.003G253200.1 or Phvul.002G029800.1) or Phvul.002G096700.1 or Phvul.009G181300.1
Subsystem: aerobic respiration I (cytochrome c)

1. ATP:D-galactose 1-phosphotransferase, EC 2.7.1.6
   ATP + alpha-D-Galactose -> ADP + H+ + D-Galactose 1-phosphate  (mitochondria_0)
   Genes: Phvul.011G023700.1 or Phvul.010G144900.1 or Phvul.004G175500.1 or Phvul.002G308400.1
2. Galactowaldenase, EC 5.1.3.2
   UDP-galactose -> UDP-glucose  (cytosol_0)
   Genes: Phvul.002G164700.1 or Phvul.002G046200.1 or Phvul.003G090500.1 or Phvul.002G298500.1 or Phvul.002G286800.1
Subsystem: Galactose metabolism

1. myo Inositol oxygen oxidoreductase, EC 1.13.99.1
   O2 + L-Inositol -> H2O + H+ + beta-D-Glucuronic acid  (cytosol_0)
   Genes: Phvul.002G189100.1 or Phvul.010G143500.1 or Phvul.002G306400.1 or Phvul.002G306500.1 or Phvul.002G306300.1 or Phvul.002G188900.1 or Phvul.002G306200.1
2. myo Inositol oxygen oxidoreductase n0, EC 1.13.99.1
   O2 + L-Inositol -> H2O + H+ + beta-D-Glucuronic acid  (nucleus_0)
   Genes: Phvul.002G189100.1 or Phvul.010G143500.1 or Phvul.002G306400.1 or Phvul.002G306500.1 or Phvul.002G306300.1 or Phvul.002G188900.1 or Phvul.002G306200.1
Subsystem: Ascorbate and aldarate metabolism

1. diphosphate beta D fructose 6 phosphate 1 phosphotransferase, EC 2.7.1.90
   PPi + 6-O-phosphonato-beta-D-fructofuranose <-> Phosphate + H+ + 1,6-di-O-phosphonato-beta-D-fructofuranose  (cytosol_0)
   Genes: Phvul.003G082000.1 or Phvul.003G009600.1 or Phvul.006G145300.1
2. diphosphate beta D fructose 6 phosphate 1 phosphotransferase d0, EC 2.7.1.90
   PPi + 6-O-phosphonato-beta-D-fructofuranose <-> Phosphate + H+ + 1,6-di-O-phosphonato-beta-D-fructofuranose  (stroma_0)
   Genes: Phvul.003G082000.1 or Phvul.003G009600.1 or Phvul.006G145300.1
Subsystem: Fructose and mannose metabolism

1. biotin synthase, EC 2.8.1.6
   2 S-Adenosyl-L-methionine + L-Cysteine + Dethiobiotin -> L-Alanine + 2 L-Methionine + BIOT + 2 5'-Deoxyadenosine  (cytosol_0)
   Genes: Phvul.002G008200.1
2. biotin synthase m0, EC 2.8.1.6
   2 S-Adenosyl-L-methionine + L-Cysteine + Dethiobiotin -> L-Alanine + 2 L-Methionine + BIOT + 2 5'-Deoxyadenosine  (mitochondria_0)
   Genes: Phvul.002G311600.1 or Phvul.003G127900.1 or Phvul.011G023300.1 or Phvul.002G008200.1
Subsystem: biotin biosynthesis I

1. 2-Oxoglutarate dehydrogenase complex, EC 1.2.1.M9, 1.2.4.2, 1.8.1.4
   NAD + CoA + 2-Oxoglutarate <-> NADH + CO2 + Succinyl-CoA  (mitochondria_0)
   Genes: Phvul.003G118800.1 or Phvul.008G269300.1 or (Phvul.008G014400.1 or Phvul.007G011400.1)
Subsystem: superpathway of cytosolic glycolysis (plants), pyruvate dehydrogenase and TCA cycle

1. ADPREDUCT-RXN, EC 1.17.4.1
   ADP + 2 H+ + Red-Thioredoxin -> H2O + dADP + Ox-Thioredoxin  (cytosol_0)
   Genes: (Phvul.002G267900.1 or Phvul.009G115100.1) or (Phvul.001G093300.1 or Phvul.001G190100.1)
2. GDPREDUCT-RXN, EC 1.17.4.1
   GDP + 2 H+ + Red-Thioredoxin -> H2O + dGDP + Ox-Thioredoxin  (cytosol_0)
   Genes: (Phvul.002G267900.1 or Phvul.009G115100.1) or (Phvul.001G093300.1 or Phvul.001G190100.1)
Subsystem: superpathway of purine nucleotides de novo biosynthesis II

1. CDPREDUCT-RXN, EC 1.17.4.1
   2 H+ + CDP + Red-Thioredoxin -> H2O + dCDP + Ox-Thioredoxin  (cytosol_0)
   Genes: (Phvul.002G267900.1 or Phvul.009G115100.1) or (Phvul.001G093300.1 or Phvul.001G190100.1)
2. UDPREDUCT-RXN, EC 1.17.4.1
   UDP + 2 H+ + Red-Thioredoxin -> H2O + dUDP + Ox-Thioredoxin  (cytosol_0)
   Genes: (Phvul.002G267900.1 or Phvul.009G115100.1) or (Phvul.001G093300.1 or Phvul.001G190100.1)
Subsystem: pyrimidine deoxyribonucleotides de novo biosynthesis III

1. CYSPH-RXN, EC 2.5.1.-
   L-Cysteine + O-Phospho-L-homoserine <-> Phosphate + (2R)-2-azaniumyl-4-{[(2R)-2-azaniumyl-2-carboxylatoethyl]sulfanyl}butanoate  (cytosol_0)
   Genes: Phvul.008G038100.1
2. CYSPH-RXN, EC 2.5.1.-
   L-Cysteine + O-Phospho-L-homoserine <-> Phosphate + (2R)-2-azaniumyl-4-{[(2R)-2-azaniumyl-2-carboxylatoethyl]sulfanyl}butanoate  (stroma_0)
   Genes: Phvul.008G038100.1
Subsystem: L-methionine biosynthesis II (plants)

1. ferredoxin nitrite reductase d0, EC 1.7.7.1
   8 H+ + Nitrite + 6 Reduced-ferredoxins -> 2 H2O + NH3 + 6 Oxidized-ferredoxins  (stroma_0)
   Genes: Phvul.003G292100.1
Subsystem: nitrate reduction II (assimilatory)

1. ferredoxin dependent glutamate synthase d0, EC 1.4.7.1
   2 L-Glutamate + 2 Oxidized-ferredoxins <-> 2-Oxoglutarate + L-Glutamine + 2 H+ + 2 Reduced-ferredoxins  (stroma_0)
   Genes: Phvul.001G123900.1
2. ferredoxin dependent glutamate synthase m0, EC 1.4.7.1
   2 L-Glutamate + 2 Oxidized-ferredoxins <-> 2-Oxoglutarate + L-Glutamine + 2 H+ + 2 Reduced-ferredoxins  (mitochondria_0)
   Genes: Phvul.001G123900.1
Subsystem: superpathway of ammonia assimilation (plants)

1. mannokinase_m0, EC 2.7.1.7
   ATP + MANNOSE -> ADP + H+ + D-mannose-6-phosphate  (mitochondria_0)
   Genes: Phvul.011G023700.1 or Phvul.010G144900.1 or Phvul.004G175500.1 or Phvul.002G308400.1
Subsystem: mannitol degradation II

1. phosphate oxaloacetate carboxy lyase phosphorylating, EC 4.1.1.31
   Phosphate + Oxaloacetate <-> Phosphoenolpyruvate + H2CO3  (cytosol_0)
   Genes: Phvul.011G160200.1 or Phvul.011G130400.1 or Phvul.005G066400.1 or Phvul.003G024800.1 or Phvul.005G095300.1 or Phvul.007G101300.1
Subsystem: mixed acid fermentation

1. pyridoxal 5 phosphate synthase glutamine hydrolyzing, EC 4.3.3.6
   L-Glutamine + ribose-5-phosphate + Glyceraldehyde3-phosphate -> 3 H2O + Phosphate + Pyridoxal phosphate + L-Glutamate + H+  (cytosol_0)
   Genes: Phvul.010G001900.1 or Phvul.006G171100.1
2. pyridoxal 5 phosphate synthase glutamine hydrolyzing n0, EC 4.3.3.6
   L-Glutamine + ribose-5-phosphate + Glyceraldehyde3-phosphate -> 3 H2O + Phosphate + Pyridoxal phosphate + L-Glutamate + H+  (nucleus_0)
   Genes: Phvul.010G001900.1 or Phvul.006G171100.1
Subsystem: pyridoxal 5'-phosphate biosynthesis II

1. RXN-2762, EC 2.1.1.-
   S-Adenosyl-L-methionine + 2-Methyl-6-solanyl-1,4-benzoquinol -> S-Adenosyl-homocysteine + H+ + Plastoquinol-9  (stroma_0)
   Genes: Phvul.007G175500.1 or Phvul.007G279000.1
Subsystem: plastoquinol-9 biosynthesis I

1. RXN-7401, EC 2.7.7.37
   UTP + beta-L-Arabinose 1-phosphate <-> PPi + UDP-L-ARABINOSE  (cytosol_0)
   Genes: Phvul.002G190700.1 or Phvul.009G130500.1
Subsystem: UDP-beta-L-arabinose biosynthesis II (from beta-L-arabinose)

1. RXN-7568, EC 2.5.1.-
   2 H+ + 1-4-Dihydroxy-2-naphthoate + Phytyl diphosphate -> CO2 + PPi + 2-[(2E,7R,11R)-3,7,11,15-tetramethylhexadec-2-en-1-yl]naphthalene-1,4-diol  (stroma_0)
   Genes: unknown gene
2. RXN-7569, EC 2.1.1.329
   S-Adenosyl-L-methionine + 2-[(2E,7R,11R)-3,7,11,15-tetramethylhexadec-2-en-1-yl]naphthalene-1,4-diol -> S-Adenosyl-homocysteine + 3 H+ + Phytonadiol  (stroma_0)
   Genes: Phvul.002G064000.1
Subsystem: phylloquinol biosynthesis

1. RXN-7652, EC 1.14.13.21
   NADPH + O2 + H+ + 4',5,7-trihydroxyflavan-4-one -> H2O + NADP + Eriodictyol  (cytosol_0)
   Genes: Phvul.009G192400.1 or Phvul.003G185500.1
Subsystem: luteolin biosynthesis

1. RXN-8442, EC 2.4.2.-
   H+ + Niacin + D-ribulose 1-phosphate <-> Phosphate + Nicotinate D-ribonucleoside  (cytosol_0)
   Genes: Phvul.002G017800.1 or Phvul.003G243000.1
Subsystem: pyridine nucleotide cycling (plants)

1. RXN-9802, EC 1.1.1.-
   NADP + 16-Hydroxypalmitate <-> NADPH + H+ + 16-Oxo-palmitate  (cytosol_0)
   Genes: Phvul.005G159400.1 or Phvul.010G139000.1
2. RXN-9803, EC 1.2.1.-
   H2O + NADP + 16-Oxo-palmitate <-> NADPH + 2 H+ + 1,16-hexadecanedioate  (cytosol_0)
   Genes: unknown gene
Subsystem: cutin biosynthesis

1. E 4 hydroxy 3 methylbut 2 enyl diphosphate synthase d0, EC 1.17.7.1
   2 H+ + 2-C-methyl-D-erythritol2-4-cyclodiphosphate + 2 Reduced-ferredoxins -> H2O + 1-Hydroxy-2-methyl-2-butenyl 4-diphosphate + 2 Oxidized-ferredoxins  (stroma_0)
   Genes: Phvul.005G135800.1
Subsystem: methylerythritol phosphate pathway II

1. RXNQT-4300
   NAD + Glycine + L-Cysteine -> 3 H2O + L-Alanine + Nicotinamide + 2-carboxylate-4-methyl-5-beta-(ethyl adenosine 5-diphosphate) thiazole  (stroma_0)
   Genes: (Phvul.011G139100.1 or Phvul.007G052900.1) or (Phvul.011G139100.1 or Phvul.007G052900.1)
2. RXNQT-4301
   H2O + 2-carboxylate-4-methyl-5-beta-(ethyl adenosine 5-diphosphate) thiazole -> CO2 + AMP + H+ + 4-Methyl-5--2-phosphoethyl-thiazole  (stroma_0)
   Genes: (Phvul.011G139100.1 or Phvul.007G052900.1) or (Phvul.011G139100.1 or Phvul.007G052900.1)
Subsystem: thiazole biosynthesis III (eukaryotes)

1. SULFITE-REDUCTASE-FERREDOXIN-RXN, EC 1.8.7.1
   3 H2O + H2S + 6 Oxidized-ferredoxins <-> 6 H+ + Sulfite + 6 Reduced-ferredoxins  (cytosol_0)
   Genes: Phvul.011G021800.1
2. SULFITE-REDUCTASE-FERREDOXIN-RXN, EC 1.8.7.1
   3 H2O + H2S + 6 Oxidized-ferredoxins <-> 6 H+ + Sulfite + 6 Reduced-ferredoxins  (stroma_0)
   Genes: Phvul.011G021800.1
Subsystem: assimilatory sulfate reduction II

1. deoxyribokinase, EC 2.7.1.15
   ATP + beta-D-Ribofuranose -> ADP + H+ + ribose-5-phosphate  (cytosol_0)
   Genes: Phvul.005G070000.1
2. deoxyribokinase_d0, EC 2.7.1.15
   ATP + beta-D-Ribofuranose -> ADP + H+ + ribose-5-phosphate  (stroma_0)
   Genes: Phvul.005G070000.1
Subsystem: ribose phosphorylation

1. sucrose UDP glucosyltransferase, EC 2.4.1.13
   UDP-glucose + FRUCTOSE <-> UDP + Sucrose  (cytosol_0)
   Genes: Phvul.008G241300.1 or Phvul.006G087300.1 or Phvul.004G142800.1 or Phvul.003G127500.1 or Phvul.001G209600.1 or Phvul.009G250800.1
2. sucrose UDP glucosyltransferase d0, EC 2.4.1.13
   UDP-glucose + FRUCTOSE <-> UDP + Sucrose  (stroma_0)
   Genes: Phvul.008G241300.1 or Phvul.006G087300.1 or Phvul.004G142800.1 or Phvul.003G127500.1 or Phvul.001G209600.1 or Phvul.009G250800.1
Subsystem: sucrose degradation II (sucrose synthase)

1. 5 deoxyadenosine phosphorylase
   Phosphate + H+ + 5'-Deoxyadenosine <-> Adenine + 5-Deoxyribose-1-phosphate  (cytosol_0)
   Genes: unknown gene
Subsystem: 5'-deoxyadenosine degradation I